One subsystem of AGORA 1.03 Eubacterium ramulus ATCC 29099, a genome-scale metabolic model of Eubacterium ramulus ATCC 29099: 3 reactions and 4 genes.

- NAD+ + Prephenate => 3-(4-hydroxyphenyl)pyruvate + CO2 + NADH in the cytosol. prephenate dehydrogenase (EC 1.3.1.12), encoded by g.208433.CDS.707.
- 2-Oxoglutarate + L-tyrosine <=> 3-(4-hydroxyphenyl)pyruvate + L-glutamate(1-) in the cytosol. Tyrosine Transaminase (EC 2.6.1.1, 2.6.1.5, 2.6.1.57), encoded by g.208433.CDS.846 or ((g.208433.CDS.2672 or g.208433.CDS.542) and unknown gene).
- NADP+ + Prephenate => 3-(4-hydroxyphenyl)pyruvate + CO2 + NADPH in the cytosol. PrephenateNADP+ oxidoreductase(decarboxylating) (EC 1.3.1.13), encoded by g.208433.CDS.707.

Genes: g.208433.CDS.707, g.208433.CDS.846, g.208433.CDS.2672, g.208433.CDS.542

Subsystem: Tyrosine metabolism